Terpenoid backbone biosynthesis in Clostridium sp. CAG:452
Subsystem of 1262810.0 (lanl/friendlyNets), a genome-scale metabolic model of Clostridium sp. CAG:452. It holds 13 reactions and 1 gene.
The model file names no subsystems; reactions are grouped by the subsystem or pathway that their identifiers have in BiGG, VMH, KEGG or MetaCyc, so a group may be only a fragment of its pathway.

reaction | equation | compartment | EC | gene rule | PMID
rxn03958_c0: 1-Deoxy-D-xylulose-5-phosphate isomeroreductase | NADPH + H+ + 1-deoxy-D-xylulose5-phosphate => 2-C-methyl-D-erythritol4-phosphate + NADP | cytosol | 1.1.1.267 | - | -
rxn03907_c0: CTP: 2-C-Methyl-D-erythritol 4-phosphate cytidylyltransferase | CTP + 2-C-methyl-D-erythritol4-phosphate => PPi + 4--cytidine5-diphospho-2-C-methyl-D-erythritol | cytosol | 2.7.7.60 | - | -
rxn03908_c0: ATP:4-(Cytidine 5'-diphospho)-2-C-methyl-D-erythritol 2-phosphotransferase | 4--cytidine5-diphospho-2-C-methyl-D-erythritol + ATP => ADP + H+ + 2-phospho-4--cytidine5-diphospho-2-C-methyl-D-erythritol | cytosol | 2.7.1.148 | - | -
rxn03910_c0: 2-Phospho-4-(cytidine 5'-diphospho)-2-C-methyl-D-erythritol CMP-lyase (cyclizing) | 2-phospho-4--cytidine5-diphospho-2-C-methyl-D-erythritol => CMP + 2-C-methyl-D-erythritol2-4-cyclodiphosphate | cytosol | 4.6.1.12 | - | -
rxn14070_c0: (E)-4-hydroxy-3-methylbut-2-en-1-yl-diphosphate:oxidized ferredoxinoxidoreductase (hydrating) | 2 H+ + 2-C-methyl-D-erythritol2-4-cyclodiphosphate + 2 Reducedferredoxin => H2O + 1-Hydroxy-2-methyl-2-butenyl 4-diphosphate + 2 Oxidizedferredoxin | cytosol | 1.17.7.1 | - | -
rxn08352_c0: 1-hydroxy-2-methyl-2-(E)-butenyl 4-diphosphate reductase (dmpp) | 1-Hydroxy-2-methyl-2-butenyl 4-diphosphate + NADH + H+ => DMAPP + H2O + NAD | cytosol | 1.17.1.2 | CDD27328.1 | -
rxn01213_c0: Dimethylallyl-diphosphate:isopentenyl-diphosphate | Isopentenyldiphosphate + DMAPP => Geranyldiphosphate + PPi + H+ | cytosol | 2.5.1.1 | - | -
rxn01466_c0: Geranyl-diphosphate:isopentenyl-diphosphate geranyltrans-transferase | Isopentenyldiphosphate + Geranyldiphosphate => PPi + H+ + Farnesyldiphosphate | cytosol | 2.5.1.10 | - | -
rxn16108_c0: (2E,6E)-farnesyl-diphosphate:isopentenyl-diphosphate farnesyltranstransferase (adding 4 isopentenyl units) | 4 Isopentenyldiphosphate + Farnesyldiphosphate => 4 PPi + 4 H+ + all-trans-Heptaprenyl diphosphate | cytosol | 2.5.1.30 | - | -
rxn04113_c0: isopentenyl-diphosphate:NAD(P)+ oxidoreductase | NADPH + H+ + 1-Hydroxy-2-methyl-2-butenyl 4-diphosphate => H2O + NADP + Isopentenyldiphosphate | cytosol | 1.17.1.2 | CDD27328.1 | -
rxn04308_c0: (2E,6E)-farnesyl-diphosphate:isopentenyl-diphosphate cistransferase (adding 8 isopentenyl units) | 7 Isopentenyldiphosphate + trans,trans,cis-Geranylgeranyl diphosphate => 7 PPi + 7 H+ + Bactoprenyl diphosphate | cytosol | 2.5.1.31 | - | -
rxn01501_c0: (R)-Mevalonate:NADP+ oxidoreductase (CoA acylating) | 2 NADPH + 2 H+ + HMG-CoA => Mevalonic acid + 2 NADP + CoA | cytosol | 1.1.1.34 | - | -
rxn20839_c0: isopentenyl phosphate kinase | ATP + H+ + Isopentenyl phosphate => ADP + Isopentenyldiphosphate | cytosol | 2.7.4.-, 2.7.4.26 | - | -